Vitamin A metabolism in Helicobacter pylori Rif2
Subsystem of AGORA2 Helicobacter pylori Rif2, a genome-scale metabolic model of Helicobacter pylori Rif2, version 2.01. It holds 4 reactions and 6 genes.
Reactions are grouped by the subsystem they have in other AGORA2 strains.

reaction | equation | compartment | EC | gene rule | PMID
RDH1: Retinol Dehydrogenase (All-Trans) | NAD+ + All-trans-Retinol ⇌ H+ + NADH + All-trans-Retinal | cytoplasm | 1.1.1.1, 1.1.1.105 | C730_RS05665 | -
RETI1: Retinol Isomerase (11-Cis) | All-trans-Retinol ⇌ 11-cis-retinol | cytoplasm | 5.2.1.7 | WP_000160988.1 | -
HMR_6671: Long-Chain-Alcohol O-Fatty-Acyltransferase | Palmitoyl-CoA (n-C16:0CoA) + 11-cis-retinol ⇌ 11-Cis-Retinyl-Palmitate + CoA | cytoplasm | 2.3.1.75, 2.3.1.76, 2.3.1.135 | C730_RS04600 or C730_RS04605 or C730_RS04615 or C730_RS04610 | -
RTNLAT: Acyl-CoA:retinol O-acyltransferase | Acyl coenzyme A + All-trans-Retinol ⇌ Retinyl Ester + CoA + H+ | cytoplasm | - | C730_RS04600 or C730_RS04605 or C730_RS04615 or C730_RS04610 | -

Genes: C730_RS04600, C730_RS04605, C730_RS04615, C730_RS04610, C730_RS05665, WP_000160988.1